A KEGG organism pathway
Organism: Acetobacter tropicalis (Prokaryotes > Bacteria > Alphaproteobacteria > Acetobacter)
Projected from a reference pathway through KEGG orthologs, so not all of it need apply to this organism.

[Reaction sequence 1]
(1) Pyruvate => (S)-2-Acetolactate. (S)-2-Acetolactate + CO2 <=> 2 Pyruvate (R00226, EC 2.2.1.6). Catalysed by acetolactate synthase I/II/III large subunit: CIW82_02205, ilvB (CIW82_09145); acetolactate synthase I/III small subunit: CIW82_09150.
(2) (S)-2-Acetolactate <=> 3-Hydroxy-3-methyl-2-oxobutanoic acid (R05071, EC 1.1.1.86). Catalysed by ketol-acid reductoisomerase: CIW82_09155.
(3) 3-Hydroxy-3-methyl-2-oxobutanoic acid => (R)-2,3-Dihydroxy-3-methylbutanoate. (R)-2,3-Dihydroxy-3-methylbutanoate + NADP+ <=> 3-Hydroxy-3-methyl-2-oxobutanoic acid + NADPH + H+ (R04440, EC 1.1.1.86). Catalysed by ketol-acid reductoisomerase: CIW82_09155.
  Alternative to steps 2-3: (S)-2-Acetolactate => (R)-2,3-Dihydroxy-3-methylbutanoate. (R)-2,3-Dihydroxy-3-methylbutanoate + NADP+ <=> (S)-2-Acetolactate + NADPH + H+ (R04439, EC 1.1.1.86). Catalysed by ketol-acid reductoisomerase: CIW82_09155.
(4) (R)-2,3-Dihydroxy-3-methylbutanoate => 3-Methyl-2-oxobutanoic acid. (R)-2,3-Dihydroxy-3-methylbutanoate <=> 3-Methyl-2-oxobutanoic acid + H2O (R04441, EC 4.2.1.9). Catalysed by dihydroxy-acid dehydratase: CIW82_06020.
(5) 3-Methyl-2-oxobutanoic acid <=> L-Valine. L-Valine + 2-Oxoglutarate <=> 3-Methyl-2-oxobutanoic acid + L-Glutamate (R01214, EC 2.6.1.42). Catalysed by branched-chain amino acid aminotransferase: CIW82_06600, CIW82_09000.
(6) New starting compound: 2-Oxobutanoate => (S)-2-Aceto-2-hydroxybutanoate. Pyruvate + 2-Oxobutanoate <=> (S)-2-Aceto-2-hydroxybutanoate + CO2 (R08648, EC 2.2.1.6). Catalysed by acetolactate synthase I/II/III large subunit: CIW82_02205, ilvB; acetolactate synthase I/III small subunit: CIW82_09150.
(7) (S)-2-Aceto-2-hydroxybutanoate <=> (R)-3-Hydroxy-3-methyl-2-oxopentanoate (R05069, EC 1.1.1.86). Catalysed by ketol-acid reductoisomerase: CIW82_09155.
(8) (R)-3-Hydroxy-3-methyl-2-oxopentanoate => (R)-2,3-Dihydroxy-3-methylpentanoate. (R)-2,3-Dihydroxy-3-methylpentanoate + NADP+ <=> (R)-3-Hydroxy-3-methyl-2-oxopentanoate + NADPH + H+ (R05068, EC 1.1.1.86). Catalysed by ketol-acid reductoisomerase: CIW82_09155.
(9) (R)-2,3-Dihydroxy-3-methylpentanoate => (S)-3-Methyl-2-oxopentanoic acid. (R)-2,3-Dihydroxy-3-methylpentanoate <=> (S)-3-Methyl-2-oxopentanoic acid + H2O (R05070, EC 4.2.1.9). Catalysed by dihydroxy-acid dehydratase: CIW82_06020.
(10) (S)-3-Methyl-2-oxopentanoic acid <=> L-Isoleucine. L-Isoleucine + 2-Oxoglutarate <=> (S)-3-Methyl-2-oxopentanoic acid + L-Glutamate (R02199, EC 2.6.1.42). Catalysed by branched-chain amino acid aminotransferase: CIW82_06600, CIW82_09000.

[Reaction sequence 2]
(1) L-Aspartate => 4-Phospho-L-aspartate. ATP + L-Aspartate <=> ADP + 4-Phospho-L-aspartate (R00480, EC 2.7.2.4). Catalysed by aspartate kinase: CIW82_12510.
(2) 4-Phospho-L-aspartate => L-Aspartate 4-semialdehyde. L-Aspartate 4-semialdehyde + Orthophosphate + NADP+ <=> 4-Phospho-L-aspartate + NADPH + H+ (R02291, EC 1.2.1.11). Catalysed by aspartate-semialdehyde dehydrogenase: CIW82_04375.
(3) L-Aspartate 4-semialdehyde => (2S,4S)-4-Hydroxy-2,3,4,5-tetrahydrodipicolinate. L-Aspartate 4-semialdehyde + Pyruvate <=> (2S,4S)-4-Hydroxy-2,3,4,5-tetrahydrodipicolinate + H2O (R10147, EC 4.3.3.7). Catalysed by 4-hydroxy-tetrahydrodipicolinate synthase: CIW82_12825.
(4) (2S,4S)-4-Hydroxy-2,3,4,5-tetrahydrodipicolinate => 2,3,4,5-Tetrahydrodipicolinate. 2,3,4,5-Tetrahydrodipicolinate + NAD+ + H2O <=> (2S,4S)-4-Hydroxy-2,3,4,5-tetrahydrodipicolinate + NADH + H+ (R04198, EC 1.17.1.8). Catalysed by 4-hydroxy-tetrahydrodipicolinate reductase: CIW82_02595. Alternatively: 2,3,4,5-Tetrahydrodipicolinate + NADP+ + H2O <=> (2S,4S)-4-Hydroxy-2,3,4,5-tetrahydrodipicolinate + NADPH + H+ (R04199, EC 1.17.1.8). Catalysed by 4-hydroxy-tetrahydrodipicolinate reductase: CIW82_02595.
(5) 2,3,4,5-Tetrahydrodipicolinate => N-Succinyl-2-L-amino-6-oxoheptanedioate. Succinyl-CoA + 2,3,4,5-Tetrahydrodipicolinate + H2O <=> CoA + N-Succinyl-2-L-amino-6-oxoheptanedioate (R04365, EC 2.3.1.117). Catalysed by 2,3,4,5-tetrahydropyridine-2,6-dicarboxylate N-succinyltransferase: dapD (CIW82_17045).
(6) N-Succinyl-2-L-amino-6-oxoheptanedioate => N-Succinyl-LL-2,6-diaminoheptanedioate. N-Succinyl-LL-2,6-diaminoheptanedioate + 2-Oxoglutarate <=> N-Succinyl-2-L-amino-6-oxoheptanedioate + L-Glutamate (R04475, EC 2.6.1.17). Catalysed by acetylornithine/N-succinyldiaminopimelate aminotransferase: CIW82_10455; N-succinyldiaminopimelate aminotransferase: CIW82_17260.
(7) N-Succinyl-LL-2,6-diaminoheptanedioate => LL-2,6-Diaminoheptanedioate. N-Succinyl-LL-2,6-diaminoheptanedioate + H2O <=> Succinate + LL-2,6-Diaminoheptanedioate (R02734, EC 3.5.1.18). Catalysed by succinyl-diaminopimelate desuccinylase: CIW82_17040.
(8) LL-2,6-Diaminoheptanedioate <=> meso-2,6-Diaminoheptanedioate (R02735, EC 5.1.1.7). Catalysed by diaminopimelate epimerase: CIW82_06110.
(9) meso-2,6-Diaminoheptanedioate => L-Lysine. meso-2,6-Diaminoheptanedioate <=> L-Lysine + CO2 (R00451, EC 4.1.1.20). Catalysed by diaminopimelate decarboxylase: lysA (CIW82_10955).

[Reaction sequence 3]
(1) 5-Phospho-alpha-D-ribose 1-diphosphate => 1-(5-Phospho-D-ribosyl)-ATP. 1-(5-Phospho-D-ribosyl)-ATP + Diphosphate <=> ATP + 5-Phospho-alpha-D-ribose 1-diphosphate (R01071, EC 2.4.2.17). Catalysed by ATP phosphoribosyltransferase: CIW82_08655; ATP phosphoribosyltransferase regulatory subunit: CIW82_02485.
(2) 1-(5-Phospho-D-ribosyl)-ATP => Phosphoribosyl-AMP. 1-(5-Phospho-D-ribosyl)-ATP + H2O <=> Phosphoribosyl-AMP + Diphosphate (R04035, EC 3.6.1.31). Catalysed by phosphoribosyl-ATP pyrophosphohydrolase: CIW82_03895.
(3) Phosphoribosyl-AMP => 5-(5-Phospho-D-ribosylaminoformimino)-1-(5-phosphoribosyl)-imidazole-4-carboxamide. Phosphoribosyl-AMP + H2O <=> 5-(5-Phospho-D-ribosylaminoformimino)-1-(5-phosphoribosyl)-imidazole-4-carboxamide (R04037, EC 3.5.4.19). Catalysed by phosphoribosyl-AMP cyclohydrolase: CIW82_16510.
(4) 5-(5-Phospho-D-ribosylaminoformimino)-1-(5-phosphoribosyl)-imidazole-4-carboxamide <=> N-(5'-Phospho-D-1'-ribulosylformimino)-5-amino-1-(5''-phospho-D-ribosyl)-4-imidazolecarboxamide (R04640, EC 5.3.1.16). Catalysed by phosphoribosylformimino-5-aminoimidazole carboxamide ribotide isomerase: hisA (CIW82_03885).
(5) N-(5'-Phospho-D-1'-ribulosylformimino)-5-amino-1-(5''-phospho-D-ribosyl)-4-imidazolecarboxamide => D-erythro-1-(Imidazol-4-yl)glycerol 3-phosphate. N-(5'-Phospho-D-1'-ribulosylformimino)-5-amino-1-(5''-phospho-D-ribosyl)-4-imidazolecarboxamide + L-Glutamine <=> D-erythro-1-(Imidazol-4-yl)glycerol 3-phosphate + 1-(5'-Phosphoribosyl)-5-amino-4-imidazolecarboxamide + L-Glutamate (R04558, EC 4.3.2.10). Catalysed by imidazole glycerol-phosphate synthase subunit HisF: CIW82_03890; imidazole glycerol-phosphate synthase subunit HisH: hisH (CIW82_03880).
(6) D-erythro-1-(Imidazol-4-yl)glycerol 3-phosphate => 3-(Imidazol-4-yl)-2-oxopropyl phosphate. D-erythro-1-(Imidazol-4-yl)glycerol 3-phosphate <=> 3-(Imidazol-4-yl)-2-oxopropyl phosphate + H2O (R03457, EC 4.2.1.19). Catalysed by imidazoleglycerol-phosphate dehydratase: CIW82_03875.
(7) 3-(Imidazol-4-yl)-2-oxopropyl phosphate => L-Histidinol phosphate. L-Histidinol phosphate + 2-Oxoglutarate <=> 3-(Imidazol-4-yl)-2-oxopropyl phosphate + L-Glutamate (R03243, EC 2.6.1.9). Catalysed by histidinol-phosphate aminotransferase: CIW82_17890.
(8) L-Histidinol phosphate => L-Histidinol. L-Histidinol phosphate + H2O <=> L-Histidinol + Orthophosphate (R03013, EC 3.1.3.15). Catalysed by histidinol-phosphatase: CIW82_12845.
(9) L-Histidinol => L-Histidinal. L-Histidinol + NAD+ <=> L-Histidinal + NADH + H+ (R03012, EC 1.1.1.23). Catalysed by histidinol dehydrogenase: hisD (CIW82_08650).
(10) L-Histidinal => L-Histidine. L-Histidinal + H2O + NAD+ <=> L-Histidine + NADH + H+ (R01163, EC 1.1.1.23). Catalysed by histidinol dehydrogenase: hisD.

[Reaction sequence 4]
(1) Phosphoenolpyruvate + D-Erythrose 4-phosphate => 2-Dehydro-3-deoxy-D-arabino-heptonate 7-phosphate. Phosphoenolpyruvate + D-Erythrose 4-phosphate + H2O <=> 2-Dehydro-3-deoxy-D-arabino-heptonate 7-phosphate + Orthophosphate (R01826, EC 2.5.1.54). Catalysed by 3-deoxy-7-phosphoheptulonate synthase: CIW82_09200.
(2) 2-Dehydro-3-deoxy-D-arabino-heptonate 7-phosphate => 3-Dehydroquinate. 2-Dehydro-3-deoxy-D-arabino-heptonate 7-phosphate <=> 3-Dehydroquinate + Orthophosphate (R03083, EC 4.2.3.4). Catalysed by shikimate kinase / 3-dehydroquinate synthase: CIW82_10745.
(3) 3-Dehydroquinate => 3-Dehydroshikimate. 3-Dehydroquinate <=> 3-Dehydroshikimate + H2O (R03084, EC 4.2.1.10). Catalysed by 3-dehydroquinate dehydratase II: aroQ (CIW82_05790).
(4) 3-Dehydroshikimate => Shikimate. Shikimate + NADP+ <=> 3-Dehydroshikimate + NADPH + H+ (R02413, EC 1.1.1.25). Catalysed by shikimate dehydrogenase: CIW82_10980.
(5) Shikimate => Shikimate 3-phosphate. ATP + Shikimate <=> ADP + Shikimate 3-phosphate (R02412, EC 2.7.1.71). Catalysed by shikimate kinase / 3-dehydroquinate synthase: CIW82_10745.
(6) Shikimate 3-phosphate => 5-O-(1-Carboxyvinyl)-3-phosphoshikimate. Phosphoenolpyruvate + Shikimate 3-phosphate <=> Orthophosphate + 5-O-(1-Carboxyvinyl)-3-phosphoshikimate (R03460, EC 2.5.1.19). Catalysed by 3-phosphoshikimate 1-carboxyvinyltransferase: aroA (CIW82_04545).
(7) 5-O-(1-Carboxyvinyl)-3-phosphoshikimate => Chorismate. 5-O-(1-Carboxyvinyl)-3-phosphoshikimate <=> Chorismate + Orthophosphate (R01714, EC 4.2.3.5). Catalysed by chorismate synthase: CIW82_12640.

[Reaction sequence 5]
(1) Chorismate => Anthranilate. Chorismate + Ammonia <=> Anthranilate + Pyruvate + H2O (R00985, EC 4.1.3.27). Catalysed by anthranilate synthase component I: trpE (CIW82_13010); anthranilate synthase component II: CIW82_13005. Alternatively: Chorismate + L-Glutamine <=> Anthranilate + Pyruvate + L-Glutamate (R00986, EC 4.1.3.27). Catalysed by anthranilate synthase component I: trpE; anthranilate synthase component II: CIW82_13005.
(2) Anthranilate => N-(5-Phospho-D-ribosyl)anthranilate. N-(5-Phospho-D-ribosyl)anthranilate + Diphosphate <=> Anthranilate + 5-Phospho-alpha-D-ribose 1-diphosphate (R01073, EC 2.4.2.18). Catalysed by anthranilate phosphoribosyltransferase: trpD (CIW82_13000).
(3) N-(5-Phospho-D-ribosyl)anthranilate <=> 1-(2-Carboxyphenylamino)-1-deoxy-D-ribulose 5-phosphate (R03509, EC 5.3.1.24). Catalysed by phosphoribosylanthranilate isomerase: CIW82_05755.
(4) 1-(2-Carboxyphenylamino)-1-deoxy-D-ribulose 5-phosphate => Indoleglycerol phosphate. 1-(2-Carboxyphenylamino)-1-deoxy-D-ribulose 5-phosphate <=> Indoleglycerol phosphate + CO2 + H2O (R03508, EC 4.1.1.48). Catalysed by indole-3-glycerol phosphate synthase: CIW82_12995.
(5) Indoleglycerol phosphate => L-Tryptophan. L-Serine + Indoleglycerol phosphate <=> L-Tryptophan + D-Glyceraldehyde 3-phosphate + H2O (R02722, EC 4.2.1.20). Catalysed by tryptophan synthase alpha chain: CIW82_02500; tryptophan synthase beta chain: trpB (CIW82_02505).

[Reaction sequence 6]
(1) L-Glutamate => N-Acetyl-L-glutamate. Acetyl-CoA + L-Glutamate <=> CoA + N-Acetyl-L-glutamate (R00259, EC 2.3.1.1). Catalysed by glutamate N-acetyltransferase / amino-acid N-acetyltransferase: CIW82_03745.
(2) N-Acetyl-L-glutamate => N-Acetyl-L-glutamate 5-phosphate. ATP + N-Acetyl-L-glutamate <=> ADP + N-Acetyl-L-glutamate 5-phosphate (R02649, EC 2.7.2.8). Catalysed by acetylglutamate kinase: argB (CIW82_17050).
(3) N-Acetyl-L-glutamate 5-phosphate => N-Acetyl-L-glutamate 5-semialdehyde. N-Acetyl-L-glutamate 5-semialdehyde + Orthophosphate + NADP+ <=> N-Acetyl-L-glutamate 5-phosphate + NADPH + H+ (R03443, EC 1.2.1.38). Catalysed by N-acetyl-gamma-glutamyl-phosphate reductase: argC (CIW82_02410).
(4) N-Acetyl-L-glutamate 5-semialdehyde => N-Acetylornithine. N-Acetylornithine + 2-Oxoglutarate <=> N-Acetyl-L-glutamate 5-semialdehyde + L-Glutamate (R02283, EC 2.6.1.11). Catalysed by acetylornithine/N-succinyldiaminopimelate aminotransferase: CIW82_10455.
(5) N-Acetylornithine => L-Ornithine. N-Acetylornithine + H2O <=> Acetate + L-Ornithine (R00669, EC 3.5.1.16). Catalysed by acetylornithine deacetylase: argE (CIW82_05600). Alternatively: N-Acetylornithine + L-Glutamate <=> L-Ornithine + N-Acetyl-L-glutamate (R02282, EC 2.3.1.35). Catalysed by glutamate N-acetyltransferase / amino-acid N-acetyltransferase: CIW82_03745.

[Reaction sequence 7]
(1) Glycerone phosphate <=> D-Glyceraldehyde 3-phosphate. D-Glyceraldehyde 3-phosphate <=> Glycerone phosphate (R01015, EC 5.3.1.1). Catalysed by triosephosphate isomerase (TIM): CIW82_13020.
(2) D-Glyceraldehyde 3-phosphate <=> 3-Phospho-D-glyceroyl phosphate. D-Glyceraldehyde 3-phosphate + Orthophosphate + NAD+ <=> 3-Phospho-D-glyceroyl phosphate + NADH + H+ (R01061, EC 1.2.1.12). Catalysed by glyceraldehyde 3-phosphate dehydrogenase (phosphorylating): gap (CIW82_04425).
(3) 3-Phospho-D-glyceroyl phosphate <=> 3-Phospho-D-glycerate. ATP + 3-Phospho-D-glycerate <=> ADP + 3-Phospho-D-glyceroyl phosphate (R01512, EC 2.7.2.3). Catalysed by phosphoglycerate kinase: pgk (CIW82_04420).
(4) 3-Phospho-D-glycerate <=> 2-Phospho-D-glycerate. 2-Phospho-D-glycerate <=> 3-Phospho-D-glycerate (R01518, EC 5.4.2.12). Catalysed by 2,3-bisphosphoglycerate-independent phosphoglycerate mutase: CIW82_11615.
(5) 2-Phospho-D-glycerate <=> Phosphoenolpyruvate. 2-Phospho-D-glycerate <=> Phosphoenolpyruvate + H2O (R00658, EC 4.2.1.11). Catalysed by enolase 1/2/3: CIW82_12345.
(6) Phosphoenolpyruvate => Pyruvate. ATP + Pyruvate <=> ADP + Phosphoenolpyruvate (R00200, EC 2.7.1.40). Catalysed by pyruvate kinase: pyk (CIW82_17365).

[Reaction sequence 8]
(1) L-Aspartate => 4-Phospho-L-aspartate. Reaction R00480 (CIW82_12510), as in step 1 of reaction sequence 2.
(2) 4-Phospho-L-aspartate => L-Aspartate 4-semialdehyde. Reaction R02291 (CIW82_04375), as in step 2 of reaction sequence 2.
(3) L-Aspartate 4-semialdehyde => L-Homoserine. L-Homoserine + NAD+ <=> L-Aspartate 4-semialdehyde + NADH + H+ (R01773, EC 1.1.1.3). Catalysed by homoserine dehydrogenase: CIW82_07045. Alternatively: L-Homoserine + NADP+ <=> L-Aspartate 4-semialdehyde + NADPH + H+ (R01775, EC 1.1.1.3). Catalysed by homoserine dehydrogenase: CIW82_07045.
(4) L-Homoserine => O-Phospho-L-homoserine. ATP + L-Homoserine <=> ADP + O-Phospho-L-homoserine (R01771, EC 2.7.1.39). Catalysed by phosphoserine / homoserine phosphotransferase: CIW82_15650; homoserine kinase type II: CIW82_08805.
(5) O-Phospho-L-homoserine => L-Threonine. O-Phospho-L-homoserine + H2O <=> L-Threonine + Orthophosphate (R01466, EC 4.2.3.1). Catalysed by threonine synthase: CIW82_16190.

[Reaction sequence 9]
(1) Oxaloacetate + Acetyl-CoA => Citrate. Citrate + CoA <=> Acetyl-CoA + H2O + Oxaloacetate (R00351, EC 2.3.3.1, 2.3.3.5). Catalysed by citrate synthase: gltA (CIW82_12180); 2-methylcitrate synthase: CIW82_03825.
(2) Citrate => Isocitrate. Citrate <=> cis-Aconitate + H2O (R01325, EC 4.2.1.3). Catalysed by aconitate hydratase: acnA (CIW82_05830); aconitate hydratase 2 / 2-methylisocitrate dehydratase: CIW82_15155. Then: Isocitrate <=> cis-Aconitate + H2O (R01900, EC 4.2.1.3). Catalysed by aconitate hydratase: acnA; aconitate hydratase 2 / 2-methylisocitrate dehydratase: CIW82_15155. Alternatively: Citrate <=> Isocitrate (R01324, EC 4.2.1.3). Catalysed by aconitate hydratase: acnA; aconitate hydratase 2 / 2-methylisocitrate dehydratase: CIW82_15155.
(3) Isocitrate => 2-Oxoglutarate. Isocitrate + NADP+ <=> Oxalosuccinate + NADPH + H+ (R01899, EC 1.1.1.42). Catalysed by isocitrate dehydrogenase: CIW82_17295. Then: Oxalosuccinate <=> 2-Oxoglutarate + CO2 (R00268, EC 1.1.1.42). Catalysed by isocitrate dehydrogenase: CIW82_17295. Alternatively: Isocitrate + NADP+ <=> 2-Oxoglutarate + CO2 + NADPH + H+ (R00267, EC 1.1.1.42). Catalysed by isocitrate dehydrogenase: CIW82_17295. Alternatively: Isocitrate + NAD+ <=> 2-Oxoglutarate + CO2 + NADH + H+ (R00709, EC 1.1.1.41). Catalysed by isocitrate dehydrogenase (NAD+): CIW82_11960.

[Reaction sequence 10]
(1) 3-Phospho-D-glycerate <=> 3-Phosphonooxypyruvate. 3-Phospho-D-glycerate + NAD+ <=> 3-Phosphonooxypyruvate + NADH + H+ (R01513, EC 1.1.1.95). Catalysed by D-3-phosphoglycerate dehydrogenase / 2-oxoglutarate reductase: CIW82_12850.
(2) 3-Phosphonooxypyruvate <=> O-Phospho-L-serine. O-Phospho-L-serine + 2-Oxoglutarate <=> 3-Phosphonooxypyruvate + L-Glutamate (R04173, EC 2.6.1.52). Catalysed by phosphoserine aminotransferase: CIW82_04335.
(3) O-Phospho-L-serine => L-Serine. O-Phospho-L-serine + H2O <=> L-Serine + Orthophosphate (R00582, EC 3.1.3.3). Catalysed by phosphoserine phosphatase: serB (CIW82_09135); phosphoserine / homoserine phosphotransferase: CIW82_15650.

[Reaction sequence 11]
(1) L-Glutamate => L-Glutamyl 5-phosphate. ATP + L-Glutamate <=> ADP + L-Glutamyl 5-phosphate (R00239, EC 2.7.2.11). Catalysed by glutamate 5-kinase: CIW82_09370.
(2) L-Glutamyl 5-phosphate => L-Glutamate 5-semialdehyde. L-Glutamate 5-semialdehyde + Orthophosphate + NADP+ <=> L-Glutamyl 5-phosphate + NADPH + H+ (R03313, EC 1.2.1.41). Catalysed by glutamate-5-semialdehyde dehydrogenase: CIW82_02240.
(3) L-Glutamate 5-semialdehyde => (S)-1-Pyrroline-5-carboxylate. L-Glutamate 5-semialdehyde <=> (S)-1-Pyrroline-5-carboxylate + H2O (R03314). Non-enzymatic.
(4) (S)-1-Pyrroline-5-carboxylate => L-Proline. L-Proline + NADP+ <=> (S)-1-Pyrroline-5-carboxylate + NADPH + H+ (R01251, EC 1.5.1.2). Catalysed by pyrroline-5-carboxylate reductase: CIW82_03790.

[Reaction sequence 12]
(1) Carbamoyl phosphate + L-Ornithine => L-Citrulline. Carbamoyl phosphate + L-Ornithine <=> Orthophosphate + L-Citrulline (R01398, EC 2.1.3.3). Catalysed by ornithine carbamoyltransferase: argF (CIW82_10450).
(2) L-Citrulline + L-Aspartate => N-(L-Arginino)succinate. ATP + L-Citrulline + L-Aspartate <=> AMP + Diphosphate + N-(L-Arginino)succinate (R01954, EC 6.3.4.5). Catalysed by argininosuccinate synthase: CIW82_14635.
(3) N-(L-Arginino)succinate => L-Arginine + Fumarate. N-(L-Arginino)succinate <=> Fumarate + L-Arginine (R01086, EC 4.3.2.1). Catalysed by argininosuccinate lyase: argH (CIW82_10960).

[Reaction sequence 13 (genes listed for only part of it)]
(1) L-Aspartate => 4-Phospho-L-aspartate. Reaction R00480 (CIW82_12510), as in step 1 of reaction sequence 2.
(2) 4-Phospho-L-aspartate => L-Aspartate 4-semialdehyde. Reaction R02291 (CIW82_04375), as in step 2 of reaction sequence 2.
(3) L-Aspartate 4-semialdehyde => L-Homoserine. Reaction R01773 (CIW82_07045), as in step 3 of reaction sequence 8. Alternatively: Reaction R01775 (CIW82_07045), as in step 3 of reaction sequence 8.
(4) L-Homoserine => O-Succinyl-L-homoserine. Succinyl-CoA + L-Homoserine <=> CoA + O-Succinyl-L-homoserine (R01777, EC 2.3.1.46). Catalysed by homoserine O-acetyltransferase/O-succinyltransferase: CIW82_17205.
(5) O-Succinyl-L-homoserine => L-Cystathionine. Reaction R03260. No gene is listed for this step.
(6) From the product of step 3: L-Homoserine => O-Phospho-L-homoserine. Reaction R01771 (CIW82_15650, CIW82_08805), as in step 4 of reaction sequence 8.
(7) O-Phospho-L-homoserine => L-Cystathionine. Reaction R13363. No gene is listed for this step.
(8) L-Cystathionine => L-Homocysteine. L-Cystathionine + H2O <=> L-Homocysteine + Ammonia + Pyruvate (R01286, EC 4.4.1.13). Catalysed by cysteine-S-conjugate beta-lyase: metC (CIW82_12860).
(9) L-Homocysteine => L-Methionine. 5-Methyltetrahydropteroyltri-L-glutamate + L-Homocysteine <=> Tetrahydropteroyltri-L-glutamate + L-Methionine (R04405, EC 2.1.1.14). Catalysed by 5-methyltetrahydropteroyltriglutamate--homocysteine methyltransferase: CIW82_02960.

[Reaction sequence 14 (genes listed for only part of it)]
(1) D-Fructose 6-phosphate + D-Glyceraldehyde 3-phosphate <=> D-Erythrose 4-phosphate + D-Xylulose 5-phosphate (R01067, EC 2.2.1.1). Catalysed by transketolase: CIW82_04430, tkt (CIW82_17905).
(2) D-Erythrose 4-phosphate + D-Fructose 6-phosphate <=> Sedoheptulose 7-phosphate + D-Glyceraldehyde 3-phosphate. Sedoheptulose 7-phosphate + D-Glyceraldehyde 3-phosphate <=> D-Erythrose 4-phosphate + D-Fructose 6-phosphate (R08575, EC 2.2.1.2). Catalysed by transaldolase / glucose-6-phosphate isomerase: tal (CIW82_17910).
(3) Sedoheptulose 7-phosphate + D-Glyceraldehyde 3-phosphate <=> D-Ribose 5-phosphate + D-Xylulose 5-phosphate (R01641, EC 2.2.1.1). Catalysed by transketolase: CIW82_04430, tkt.
(4) D-Xylulose 5-phosphate <=> D-Ribulose 5-phosphate. D-Ribulose 5-phosphate <=> D-Xylulose 5-phosphate (R01529, EC 5.1.3.1). Catalysed by ribulose-phosphate 3-epimerase: CIW82_11015.
(5) D-Ribulose 5-phosphate <=> D-Ribose 5-phosphate. Reaction R01056. No gene is listed for this step.

[Reaction sequence 15]
(1) Chorismate <=> Prephenate (R01715, EC 5.4.99.5). Catalysed by chorismate mutase: CIW82_12190.
(2) Prephenate => Phenylpyruvate. Prephenate <=> Phenylpyruvate + H2O + CO2 (R01373, EC 4.2.1.51). Catalysed by prephenate dehydratase: CIW82_12830.
(3) Phenylpyruvate => L-Phenylalanine. L-Phenylalanine + 2-Oxoglutarate <=> Phenylpyruvate + L-Glutamate (R00694, EC 2.6.1.1, 2.6.1.9). Catalysed by aspartate aminotransferase: CIW82_08935, CIW82_08940, CIW82_15065; aspartate aminotransferase: CIW82_05405; histidinol-phosphate aminotransferase: CIW82_17890.

[Reaction sequence 16]
(1) Chorismate => Prephenate. Reaction R01715 (CIW82_12190), as in step 1 of reaction sequence 15.
(2) Prephenate => 3-(4-Hydroxyphenyl)pyruvate. Prephenate + NAD+ <=> 3-(4-Hydroxyphenyl)pyruvate + CO2 + NADH + H+ (R01728, EC 1.3.1.12). Catalysed by cyclohexadieny/prephenate dehydrogenase: CIW82_01555; prephenate dehydrogenase: CIW82_17625.
(3) 3-(4-Hydroxyphenyl)pyruvate => L-Tyrosine. L-Tyrosine + 2-Oxoglutarate <=> 3-(4-Hydroxyphenyl)pyruvate + L-Glutamate (R00734, EC 2.6.1.1, 2.6.1.9). Catalysed by aspartate aminotransferase: CIW82_08935, CIW82_08940, CIW82_15065; aspartate aminotransferase: CIW82_05405; histidinol-phosphate aminotransferase: CIW82_17890.

[Reaction sequence 17 (genes listed for only part of it)]
(1) Pyruvate => (R)-2-Methylmalate. Reaction R07399. No gene is listed for this step.
(2) (R)-2-Methylmalate => 2-Methylmaleate. (R)-2-Methylmalate <=> 2-Methylmaleate + H2O (R03896, EC 4.2.1.35). Catalysed by 3-isopropylmalate/(R)-2-methylmalate dehydratase large subunit: leuC (CIW82_16380); 3-isopropylmalate/(R)-2-methylmalate dehydratase small subunit: leuD (CIW82_16375).
(3) 2-Methylmaleate => D-erythro-3-Methylmalate. 2-Methylmaleate + H2O <=> D-erythro-3-Methylmalate (R03898, EC 4.2.1.35). Catalysed by 3-isopropylmalate/(R)-2-methylmalate dehydratase large subunit: leuC; 3-isopropylmalate/(R)-2-methylmalate dehydratase small subunit: leuD.
(4) D-erythro-3-Methylmalate => 2-Oxobutanoate. 2-Oxobutanoate + CO2 + NADH + H+ <=> D-erythro-3-Methylmalate + NAD+ (R00994, EC 1.1.1.85). Catalysed by 3-isopropylmalate dehydrogenase: leuB (CIW82_16370).

[Further reactions]
  N-Acetyl-L-citrulline => L-Citrulline. N-Acetyl-L-citrulline + H2O <=> Acetate + L-Citrulline (R09107, EC 3.5.1.16). Catalysed by acetylornithine deacetylase: argE.
  L-Threonine => 2-Oxobutanoate. L-Threonine <=> 2-Oxobutanoate + Ammonia (R00996, EC 4.3.1.19). Catalysed by threonine dehydratase: CIW82_11625.
  L-Methionine => S-Adenosyl-L-methionine. Orthophosphate + Diphosphate + S-Adenosyl-L-methionine <=> ATP + L-Methionine + H2O (R00177, EC 2.5.1.6). Catalysed by S-adenosylmethionine synthetase: CIW82_02590.
  D-Fructose 1,6-bisphosphate <=> D-Glyceraldehyde 3-phosphate. D-Fructose 1,6-bisphosphate <=> Glycerone phosphate + D-Glyceraldehyde 3-phosphate (R01068, EC 4.1.2.13). Catalysed by fructose-bisphosphate aldolase, class I: CIW82_01260.
  L-Arogenate => L-Tyrosine. L-Arogenate + NAD+ <=> L-Tyrosine + CO2 + NADH + H+ (R00732, EC 1.3.1.43). Catalysed by cyclohexadieny/prephenate dehydrogenase: CIW82_01555.
  L-Arogenate => L-Phenylalanine. L-Arogenate <=> L-Phenylalanine + H2O + CO2 (R00691, EC 4.2.1.51). Catalysed by prephenate dehydratase: CIW82_12830.
  L-Serine => O-Acetyl-L-serine. L-Serine + Acetyl-CoA <=> O-Acetyl-L-serine + CoA (R00586, EC 2.3.1.30). Catalysed by serine O-acetyltransferase: cysE (CIW82_09985).
  D-Ribose 5-phosphate => 5-Phospho-alpha-D-ribose 1-diphosphate. ATP + D-Ribose 5-phosphate <=> AMP + 5-Phospho-alpha-D-ribose 1-diphosphate (R01049, EC 2.7.6.1). Catalysed by ribose-phosphate pyrophosphokinase: CIW82_02025.
  3-Methyl-2-oxobutanoic acid => alpha-Isopropylmalate. alpha-Isopropylmalate + CoA <=> Acetyl-CoA + 3-Methyl-2-oxobutanoic acid + H2O (R01213, EC 2.3.3.13). Catalysed by 2-isopropylmalate synthase: CIW82_04690.
  alpha-Isopropylmalate => (2R,3S)-3-Isopropylmalate. (2R,3S)-3-Isopropylmalate <=> alpha-Isopropylmalate (R10170, EC 4.2.1.33). Catalysed by 3-isopropylmalate/(R)-2-methylmalate dehydratase large subunit: leuC; 3-isopropylmalate/(R)-2-methylmalate dehydratase small subunit: leuD.
  (2R,3S)-3-Isopropylmalate => 4-Methyl-2-oxopentanoate. (2R,3S)-3-Isopropylmalate + NAD+ <=> 4-Methyl-2-oxopentanoate + CO2 + NADH + H+ (R10052, EC 1.1.1.85). Catalysed by 3-isopropylmalate dehydrogenase: leuB.
  L-Aspartate <=> Oxaloacetate. L-Aspartate + 2-Oxoglutarate <=> Oxaloacetate + L-Glutamate (R00355, EC 2.6.1.1). Catalysed by aspartate aminotransferase: CIW82_08935, CIW82_08940, CIW82_15065; aspartate aminotransferase: CIW82_05405.
  L-Aspartate => L-Alanine. L-Aspartate <=> L-Alanine + CO2 (R00397, EC 4.1.1.12). Catalysed by aspartate 4-decarboxylase: CIW82_07840.
  L-Aspartate => L-Asparagine. ATP + L-Aspartate + L-Glutamine + H2O <=> AMP + Diphosphate + L-Asparagine + L-Glutamate (R00578, EC 6.3.5.4). Catalysed by asparagine synthase (glutamine-hydrolysing): asnB (CIW82_16500).
  L-Glutamate => L-Glutamine. ATP + L-Glutamate + Ammonia <=> ADP + Orthophosphate + L-Glutamine (R00253, EC 6.3.1.2). Catalysed by glutamine synthetase: glnA (CIW82_17250).
  L-Glutamine => L-Glutamate. 2 L-Glutamate + NADP+ <=> L-Glutamine + 2-Oxoglutarate + NADPH + H+ (R00114, EC 1.4.1.13). Catalysed by glutamate synthase (NADPH) large chain: CIW82_08740; glutamate synthase (NADPH) small chain: CIW82_08735.
  L-Threonine <=> Glycine. L-Threonine <=> Glycine + Acetaldehyde (R00751, EC 4.1.2.48). Catalysed by threonine aldolase: CIW82_02260, CIW82_07280.
  Glycine <=> L-Serine. 5,10-Methylenetetrahydrofolate + Glycine + H2O <=> Tetrahydrofolate + L-Serine (R00945, EC 2.1.2.1). Catalysed by glycine hydroxymethyltransferase: glyA (CIW82_09055).
  L-Serine => Pyruvate. L-Serine <=> Pyruvate + Ammonia (R00220, EC 4.3.1.19). Catalysed by threonine dehydratase: CIW82_11625.
  (S)-1-Pyrroline-5-carboxylate => L-Proline. L-Proline + NAD+ <=> (S)-1-Pyrroline-5-carboxylate + NADH + H+ (R01248, EC 1.5.1.2). Catalysed by pyrroline-5-carboxylate reductase: CIW82_03790.
  L-Histidinol => L-Histidine. L-Histidinol + 2 NAD+ + H2O <=> L-Histidine + 2 NADH + 2 H+ (R01158, EC 1.1.1.23). Catalysed by histidinol dehydrogenase: hisD.
  L-Leucine <=> 4-Methyl-2-oxopentanoate. L-Leucine + 2-Oxoglutarate <=> 4-Methyl-2-oxopentanoate + L-Glutamate (R01090, EC 2.6.1.42). Catalysed by branched-chain amino acid aminotransferase: CIW82_06600, CIW82_09000.

Name of this pathway: Biosynthesis of amino acids - Acetobacter tropicalis
KEGG pathway ato01230
Class: Pathway map

This map presents a modular architecture of the biosynthesis pathways of twenty amino acids, which may be viewed as consisting of the core part and its extensions. The core part is the KEGG module for conversion of three-carbon compounds from glyceraldehyde-3P to pyruvate, together with the pathways around serine and glycine. This KEGG module is the most conserved one in the KEGG MODULE database and is found in almost all the completely sequenced genomes. The extensions are the pathways containing the reaction modules RM001, RM033, RM032, and RM002 for biosynthesis of branched-chain amino acids (left) and basic amino acids (bottom), and the pathways for biosynthesis of histidine and aromatic amino acids (top right). It is interesting to note that the so-called essential amino acids that cannot be synthesized in human and other organisms generally appear in these extensions. Furthermore, the bottom extension of basic amino acids appears to be most divergent containing multiple pathways for lysine biosynthesis and multiple gene sets for arginine biosynthesis.

[Modules complete in this genome]
  Valine/isoleucine biosynthesis, pyruvate => valine / 2-oxobutanoate => isoleucine (M00019)
  Serine biosynthesis, glycerate-3P => serine (M00020)
  Cysteine biosynthesis, serine => cysteine (M00021)
  Shikimate pathway, phosphoenolpyruvate + erythrose-4P => chorismate (M00022)
  Tryptophan biosynthesis, chorismate => tryptophan (M00023)
  Histidine biosynthesis, PRPP => histidine (M00026)
  Ornithine biosynthesis, glutamate => ornithine (M00028)
  Citrate cycle, first carbon oxidation, oxaloacetate => 2-oxoglutarate (M00010)
  Glycolysis, core module involving three-carbon compounds (M00002)
  PRPP biosynthesis, ribose-5P => PRPP (M00005)
  Proline biosynthesis, glutamate => proline (M00015)
  Lysine biosynthesis, succinyl-DAP pathway, aspartate => lysine (M00016)
  Threonine biosynthesis, aspartate => homoserine => threonine (M00018)
  Isoleucine biosynthesis, threonine => 2-oxobutanoate => isoleucine (M00570)
  Leucine biosynthesis, 2-oxoisovalerate => 2-oxoisocaproate (M00432)
  Arginine biosynthesis, ornithine => arginine (M00844)
